Cardiolipin Biosynthesis CL(16:1(9Z)/18:1(9Z)/18:1(9Z)/22:1(13Z)) (SMP0098832, PW099855)

Organism: Drosophila melanogaster
Category: Metabolite Pathway / Metabolic

Summary:
Cardiolipin (CL) is an important component of the inner mitochondrial membrane where it constitutes about 20% of the total lipid composition. It is essential for the optimal function of numerous enzymes that are involved in mitochondrial energy metabolism (Wikipedia). Cardiolipin biosynthesis occurs mainly in the mitochondria, but there also exists an alternative synthesis route for CDP-diacylglycerol that takes place in the endoplasmic reticulum. This second route may supplement this pathway. All membrane-localized enzymes are coloured dark green in the image. First, dihydroxyacetone phosphate (or glycerone phosphate) from glycolysis is used by the cytosolic enzyme glycerol-3-phosphate dehydrogenase [NAD(+)] to synthesize sn-glycerol 3-phosphate. Second, the mitochondrial outer membrane enzyme glycerol-3-phosphate acyltransferase esterifies an acyl-group to the sn-1 position of sn-glycerol 3-phosphate to form 1-acyl-sn-glycerol 3-phosphate (lysophosphatidic acid or LPA). Third, the enzyme 1-acyl-sn-glycerol-3-phosphate acyltransferase converts LPA into phosphatidic acid (PA or 1,2-diacyl-sn-glycerol 3-phosphate) by esterifying an acyl-group to the sn-2 position of the glycerol backbone. PA is then transferred to the inner mitochondrial membrane to continue cardiolipin synthesis. Fourth, magnesium-dependent phosphatidate cytidylyltransferase catalyzes the conversion of PA into CDP-diacylglycerol. Fifth, CDP-diacylglycerol--glycerol-3-phosphate 3-phosphatidyltransferase synthesizes phosphatidylglycerophosphate (PGP). Sixth, phosphatidylglycerophosphatase and protein-tyrosine phosphatase dephosphorylates PGP to form phosphatidylglycerol (PG). Last, cardiolipin synthase catalyzes the synthesis of cardiolipin by transferring a phosphatidyl group from a second CDP-diacylglycerol to PG. It requires a divalent metal cation cofactor.

Proteins:
Phosphatidate cytidylyltransferase (CdsA-RA, B6IDT4); BcDNA.GH07066 (mino, Q9Y137); 1-acyl-sn-glycerol-3-phosphate acyltransferase (Agpat1, Q9VYJ4); Glycerol-3-phosphate dehydrogenase [NAD(+)], cytoplasmic (Gpdh, Q9VML0); CDP-diacylglycerol--glycerol-3-phosphate 3-phosphatidyltransferase (PL D, Q9VE36); Phosphatidylglycerophosphatase and protein-tyrosine phosphatase 1 (PTPMT1, Q9VCI6); Probable cardiolipin synthase (CMP-forming) (CLS, Q9VBN4)

Metabolites:
CDP-DG(16:1(9Z)/18:1(9Z)); CDP-DG(18:1(9Z)/22:1(13Z)); CL(16:1(9Z)/18:1(9Z)/18:1(9Z)/22:1(13Z)); Coenzyme A; Cytidine monophosphate; Cytidine triphosphate; Dihydroxyacetone phosphate; Glycerol 3-phosphate; Hydrogen Ion; LPA(16:1(9Z)/0:0); NAD; NADH; Oleoyl-CoA; PA(16:1(9Z)/18:1(9Z)); PG(16:1(9Z)/18:1(9Z)); PGP(16:1(9Z)/18:1(9Z)); Palmitoleyl-CoA; Phosphate; Pyrophosphate; Water

Reactions and transport:
1. NADH + Dihydroxyacetone phosphate + Hydrogen Ion => NAD + Glycerol 3-phosphate; catalysed by Glycerol-3-phosphate dehydrogenase [NAD(+)], cytoplasmic (Gpdh)
2. Palmitoleyl-CoA + Glycerol 3-phosphate => Coenzyme A + LPA(16:1(9Z)/0:0); catalysed by BcDNA.GH07066 (mino)
3. LPA(16:1(9Z)/0:0) + Oleoyl-CoA => PA(16:1(9Z)/18:1(9Z)) + Coenzyme A; catalysed by 1-acyl-sn-glycerol-3-phosphate acyltransferase (Agpat1)
4. Transport: PA(16:1(9Z)/18:1(9Z)) [Mitochondrial Outer Membrane] => PA(16:1(9Z)/18:1(9Z)) [Mitochondrial Inner Membrane]
5. PA(16:1(9Z)/18:1(9Z)) + Cytidine triphosphate => Pyrophosphate + CDP-DG(16:1(9Z)/18:1(9Z)); catalysed by Phosphatidate cytidylyltransferase (CdsA-RA); EC 2.7.7.41
6. Glycerol 3-phosphate + CDP-DG(16:1(9Z)/18:1(9Z)) => Cytidine monophosphate + PGP(16:1(9Z)/18:1(9Z)); catalysed by CDP-diacylglycerol--glycerol-3-phosphate 3-phosphatidyltransferase (PL D); EC 2.7.8.5
7. Water + PGP(16:1(9Z)/18:1(9Z)) => PG(16:1(9Z)/18:1(9Z)) + Phosphate; catalysed by Phosphatidylglycerophosphatase and protein-tyrosine phosphatase 1 (PTPMT1)
8. CDP-DG(18:1(9Z)/22:1(13Z)) + PG(16:1(9Z)/18:1(9Z)) => Cytidine monophosphate + CL(16:1(9Z)/18:1(9Z)/18:1(9Z)/22:1(13Z)); catalysed by Probable cardiolipin synthase (CMP-forming) (CLS)

Linked pathways:
Glycolysis via Dihydroxyacetone phosphate

References:
PMID 21676256, PMID 22409430, PMID 21985965, PMID 10731132, PMID 12537568, PMID 12537572